Arginine and proline metabolism in an organism or community that the file does not name
Subsystem of SRR9220396.asm1 (Gibbons-Lab/2021_microbiome_course_data), a genome-scale metabolic model of an organism or community that the file does not name. It holds 33 reactions and 21 genes.
The model file names no subsystems; reactions are grouped by the subsystem or pathway that their identifiers have in BiGG, VMH, KEGG or MetaCyc, so a group may be only a fragment of its pathway.

- 4-Aminobutanal + H2O + NAD+ => 4-Aminobutanoate + 2 H+ + NADH in the cytosol. Aminobutyraldehyde dehydrogenase (EC 1.2.1.-, 1.2.1.19, 1.2.1.3), encoded by k141_167_20. Rhea 19105, 19106; KEGG R02549; MetaNetX MNXR95191.
- N2-Acetyl-L-ornithine + H2O => Acetate + Ornithine in the cytosol. Acetylornithine deacetylase (EC 3.5.1.14, 3.5.1.16), encoded by k141_203_32 or k141_25_84. Rhea 15941, 15942; KEGG R00669; MetaNetX MNXR95377.
- Carbamoyl phosphate + Ornithine <=> L-Citrulline + H+ + Phosphate in the cytosol. Ornithine carbamoyltransferase (EC 2.1.3.3), encoded by k141_109_36 or k141_189_11. Rhea 19513, 19514; KEGG R01398; MetaNetX MNXR102137.
- L-Aspartate + ATP + L-Citrulline => AMP + N(omega)-(L-Arginino)succinate + H+ + Diphosphate in the cytosol. Argininosuccinate synthase (EC 6.3.4.5), encoded by k141_77_3 or k141_77_4. Rhea 10932, 10933; KEGG R01954; MetaNetX MNXR138060.
- N(omega)-(L-Arginino)succinate <=> L-Arginine + Fumarate in the cytosol. Argininosuccinate lyase (EC 4.3.2.1), encoded by k141_77_4. Rhea 24020, 24021; KEGG R01086; MetaNetX MNXR138059.
- L-Arginine + Pyruvate <=> 2-Oxoarginine + L-Alanine in the cytosol. L Arginine pyruvate transaminase (EC 2.6.1.84), encoded by k141_135_29. Rhea 13833, 13834; KEGG R08197; MetaNetX MNXR96038.
- L-Citrulline + H+ + Phosphate => Carbamoyl phosphate + Ornithine in the cytosol. Ornithine carbamoyltransferase  catabolic, encoded by k141_109_36.
- H+ + Ornithine => CO2 + Putrescine in the cytosol. Ornithine Decarboxylase (EC 4.1.1.17), encoded by k141_169_7. Rhea 22964, 22965; KEGG R00670; MetaNetX MNXR102209.
- S-Adenosylmethioninamine + Putrescine => 5-Methylthioadenosine + H+ + Spermidine in the cytosol. Spermidine synthase (EC 2.5.1.16), no gene assigned. Rhea 12721, 12722; KEGG R01920; MetaNetX MNXR95860.
- 5-Methylthioadenosine + H2O => 5-Methylthio-D-ribose + Adenine in the cytosol. Methylthioadenosine nucleosidase (EC 3.2.2.16, 3.2.2.9), encoded by k141_174_2. Rhea 13617, 13618; KEGG R01401; MetaNetX MNXR101744.
- 5-Methylthio-D-ribose + ATP => 5-Methylthio-5-deoxy-D-ribose 1-phosphate + ADP + H+ in the cytosol. 5-methylthioribose kinase (EC 2.7.1.100), no gene assigned. Rhea 22312, 22313; KEGG R04143; MetaNetX MNXR101760.
- 5-Methylthio-5-deoxy-D-ribose 1-phosphate <=> 5-Methylthio-5-deoxy-D-ribulose 1-phosphate in the cytosol. 5-methylthioribose-1-phosphate isomerase (EC 5.3.1.23), no gene assigned. Rhea 19989, 19990; KEGG R04420; MetaNetX MNXR101759.
- 5-Methylthio-5-deoxy-D-ribulose 1-phosphate => 2,3-diketo-5-methylthio-1-phosphopentane + H2O in the cytosol. 5-Methylthio-5-deoxy-D-ribulose 1-phosphate dehydratase (EC 4.2.1.109), no gene assigned. Rhea 15549, 15550; KEGG R07392; MetaNetX MNXR125830.
- 2-Oxoglutarate + Ornithine <=> L-Glutamate 5-semialdehyde + L-Glutamate in the cytosol. Ornithine transaminase (EC 2.6.1.13), no gene assigned. Rhea 25160, 25161; KEGG R00667; MetaNetX MNXR102220.
- L-Glutamate 5-semialdehyde => 1-Pyrroline-5-carboxylate + H2O + H+ in the cytosol. L-glutamate 5-semialdehyde dehydratase (spontaneous), spontaneous (no gene). Rhea 28234, 28235; KEGG R03314; MetaNetX MNXR99897.
- 1-Pyrroline-5-carboxylate + 2 H+ + NADPH => NADP+ + L-Proline in the cytosol. Pyrroline-5-carboxylate reductase (EC 1.5.1.2), encoded by k141_41_13. Rhea 14109, 14110; KEGG R01251; MetaNetX MNXR102302.
- 1-Pyrroline-5-carboxylate + 2 H+ + NADH => NAD+ + L-Proline in the cytosol. Pyrroline-5-carboxylate reductase(nadh) (EC 1.5.1.2, 1.5.99.8), encoded by k141_41_13. Rhea 14105, 14106; KEGG R01248; MetaNetX MNXR102303.
- Acetyl-CoA + L-Glutamate => N-Acetyl-L-glutamate + CoA + H+ in the cytosol. N-acetylglutamate synthase (EC 2.3.1.1), encoded by k141_160_8. Rhea 24292, 24293; KEGG R00259; MetaNetX MNXR95259.
- N2-Acetyl-L-ornithine + 2-Oxoglutarate <=> N-Acetyl-L-glutamate 5-semialdehyde + L-Glutamate in the cytosol. Acetylornithine transaminase (EC 2.6.1.11), no gene assigned. Rhea 18049, 18050; KEGG R02283; MetaNetX MNXR95388.
- N-Acetyl-L-glutamate 5-semialdehyde + H2O => Acetate + L-Glutamate 5-semialdehyde in the cytosol. N-acetylornithine deacetylase, encoded by k141_203_32. Rhea 30503, 30504; MetaNetX MNXR101860.
- ATP + L-Glutamate => ADP + L-Glutamate 5-phosphate in the cytosol. Glutamate 5-kinase (EC 2.7.2.11), encoded by k141_104_10 or k141_104_11. Rhea 14877, 14878; KEGG R00239; MetaNetX MNXR100277.
- L-Glutamate 5-phosphate + H+ + NADPH => L-Glutamate 5-semialdehyde + NADP+ + Phosphate in the cytosol. Glutamate-5-semialdehyde dehydrogenase (EC 1.2.1.41), encoded by k141_104_11. Rhea 19541, 19542; KEGG R03313; MetaNetX MNXR99896.
- L-Glutamate 5-phosphate + H+ + NADH => L-Glutamate 5-semialdehyde + NAD+ + Phosphate in the cytosol. Glutamate 5 semialdehyde dehydrogenase (EC 1.2.1.41), encoded by k141_104_11. MetaNetX MNXR99898.
- S-Adenosyl-L-methionine + H+ => S-Adenosylmethioninamine + CO2 in the cytosol. Adenosylmethionine decarboxylase (EC 4.1.1.50), no gene assigned. Rhea 15981, 15982; KEGG R00178; MetaNetX MNXR95455.
- 2 ATP + L-Glutamine + H2O + Bicarbonate => 2 ADP + Carbamoyl phosphate + L-Glutamate + 2 H+ + Phosphate in the cytosol. Carbamoyl-phosphate synthase (glutamine-hydrolysing) (EC 6.3.5.5), encoded by k141_189_10 or k141_189_11 or k141_189_8 or k141_189_9 or (k141_189_8 and k141_189_9). Rhea 18633, 18634; KEGG R00575; MetaNetX MNXR96485.
- L 1 Pyrroline 3 hydroxy 5 carboxylate + 2 H+ + NADH => Trans 4 Hydroxy L proline + NAD+ in the cytosol. L hydroxyproline reductase  NAD (EC 1.5.1.12, 1.5.1.2), encoded by k141_41_13. KEGG R03291; MetaNetX MNXR100698.
- L 1 Pyrroline 3 hydroxy 5 carboxylate + 2 H+ + NADPH <=> Trans 4 Hydroxy L proline + NADP+ in the cytosol. L hydroxyproline reductase  NADP (EC 1.5.1.12, 1.5.1.2), encoded by k141_41_13. KEGG R03293; MetaNetX MNXR100699.
- L 1 Pyrroline 3 hydroxy 5 carboxylate + NADH + 2 H+ => Trans 4 Hydroxy L proline + NAD+ in the cytosol. PY5CCR, encoded by k141_41_13.
- L 1 Pyrroline 3 hydroxy 5 carboxylate + NADPH + 2 H+ => Trans 4 Hydroxy L proline + NADP+ in the cytosol. PY5CCR2, encoded by k141_41_13.
- L 1 Pyrroline 3 hydroxy 5 carboxylate + 2 H2O + NADP+ => L erythro 4 Hydroxyglutamate + H+ + NADPH in the cytosol. PY5CDHE, no gene assigned.
- 2-Oxoglutarate + L erythro 4 Hydroxyglutamate => 4 Hydroxy 2 oxoglutarate + L-Glutamate in the cytosol. L erythro 4 Hydroxyglutamate2 oxoglutarate aminotransferase (EC 2.6.1.23), encoded by k141_135_29 or k141_168_50 or k141_169_15. MetaNetX MNXR97908.
- H2O + NAD+ + Succinic semialdehyde => 2 H+ + NADH + Succinate in the cytosol. Succinate-semialdehyde dehydrogenase (NAD) (EC 1.2.1.16, 1.2.1.24), encoded by k141_108_50 or k141_111_11 or k141_167_20. Rhea 13217, 13218; KEGG R00713; MetaNetX MNXR104540.
- H2O + NADP+ + Succinic semialdehyde => 2 H+ + NADPH + Succinate in the cytosol. Succinate-semialdehyde dehydrogenase (NADP) (EC 1.2.1.16, 1.2.1.79), encoded by k141_111_11 or k141_167_20. Rhea 13213, 13214; KEGG R00714; MetaNetX MNXR104541.

Genes: k141_167_20, k141_160_8, k141_203_32, k141_25_84, k141_77_4, k141_77_3, k141_135_29, k141_189_10, k141_189_11, k141_189_8, k141_189_9, k141_168_50, k141_169_15, k141_104_11, k141_104_10, k141_41_13, k141_174_2, k141_109_36, k141_169_7, k141_108_50, k141_111_11